Thiamine metabolism - Streptococcus sp. VT 162
KEGG pathway stv00730
Organism: Streptococcus sp. VT 162 (Prokaryotes > Bacteria > Bacilli > Streptococcus)
The steps and any description are KEGG's general ones. This genome's genes are matched to them by orthology.
Class: Metabolism > Metabolism of cofactors and vitamins

## Thiamine salvage pathway, HMP/HET => TMP (module M00899, complete in this genome)
Step 1: 5-(2-Hydroxyethyl)-4-methylthiazole => 4-Methyl-5-(2-phosphooxyethyl)thiazole. ATP + 5-(2-Hydroxyethyl)-4-methylthiazole <=> ADP + 4-Methyl-5-(2-phosphooxyethyl)thiazole (R04448, EC 2.7.1.50). Catalysed by hydroxyethylthiazole kinase: V470_06800.
Step 2: New starting compound: 4-Amino-5-hydroxymethyl-2-methylpyrimidine => 4-Amino-2-methyl-5-(phosphooxymethyl)pyrimidine. ATP + 4-Amino-5-hydroxymethyl-2-methylpyrimidine <=> ADP + 4-Amino-2-methyl-5-(phosphooxymethyl)pyrimidine (R03471, EC 2.7.1.49). Catalysed by hydroxymethylpyrimidine/phosphomethylpyrimidine kinase: V470_06790.
Step 3: 4-Amino-2-methyl-5-(phosphooxymethyl)pyrimidine => 4-Amino-5-hydroxymethyl-2-methylpyrimidine diphosphate. ATP + 4-Amino-2-methyl-5-(phosphooxymethyl)pyrimidine <=> ADP + 4-Amino-5-hydroxymethyl-2-methylpyrimidine diphosphate (R04509, EC 2.7.4.7). Catalysed by hydroxymethylpyrimidine/phosphomethylpyrimidine kinase: V470_06790.
Step 4: 4-Amino-5-hydroxymethyl-2-methylpyrimidine diphosphate + 4-Methyl-5-(2-phosphooxyethyl)thiazole => Thiamin monophosphate. 4-Amino-5-hydroxymethyl-2-methylpyrimidine diphosphate + 4-Methyl-5-(2-phosphooxyethyl)thiazole <=> Diphosphate + Thiamin monophosphate (R03223, EC 2.5.1.3). Catalysed by thiamine-phosphate pyrophosphorylase: V470_06795.

## Further reactions
* Adenylyl-[sulfur-carrier protein] => Thiocarboxy-[sulfur-carrier protein]. [Enzyme]-S-sulfanylcysteine + Adenylyl-[sulfur-carrier protein] + Reduced acceptor <=> AMP + Thiocarboxy-[sulfur-carrier protein] + [Enzyme]-cysteine + Acceptor (R07461, EC 2.8.1.4). Catalysed by tRNA uracil 4-sulfurtransferase: V470_06315.
* 4-Amino-5-hydroxymethyl-2-methylpyrimidine diphosphate + 2-(2-Carboxy-4-methylthiazol-5-yl)ethyl phosphate => Thiamin monophosphate. 4-Amino-5-hydroxymethyl-2-methylpyrimidine diphosphate + 2-(2-Carboxy-4-methylthiazol-5-yl)ethyl phosphate <=> Thiamin monophosphate + Diphosphate + CO2 (R10712, EC 2.5.1.3). Catalysed by thiamine-phosphate pyrophosphorylase: V470_06795.
* Thiamin monophosphate => Thiamine. Thiamin monophosphate + H2O <=> Thiamine + Orthophosphate (R02135, EC 3.1.3.100). Catalysed by ribosome biogenesis GTPase / thiamine phosphate phosphatase: V470_01140.
* Thiamine => Thiamin diphosphate. ATP + Thiamine <=> AMP + Thiamin diphosphate (R00619, EC 2.7.6.2). Catalysed by thiamine pyrophosphokinase: V470_01150.
* Thiamin diphosphate => Thiamin monophosphate. Thiamin diphosphate + H2O <=> Thiamin monophosphate + Orthophosphate (R00615, EC 3.6.1.-). Catalysed by ribosome biogenesis GTPase / thiamine phosphate phosphatase: V470_01140.
* Thiamin diphosphate => Thiamin triphosphate. Thiamin diphosphate + ADP <=> Thiamin triphosphate + AMP (R11319, EC 2.7.4.3). Catalysed by adenylate kinase: V470_08860.
* Thiamine => 4-Amino-5-hydroxymethyl-2-methylpyrimidine + 5-(2-Hydroxyethyl)-4-methylthiazole. Thiamine + H2O <=> 4-Amino-5-hydroxymethyl-2-methylpyrimidine + 5-(2-Hydroxyethyl)-4-methylthiazole + H+ (R02133, EC 3.5.99.2). Catalysed by thiaminase (transcriptional activator TenA): V470_06830.
* 4-Amino-5-aminomethyl-2-methylpyrimidine => 4-Amino-5-hydroxymethyl-2-methylpyrimidine. 4-Amino-5-aminomethyl-2-methylpyrimidine + H2O <=> 4-Amino-5-hydroxymethyl-2-methylpyrimidine + Ammonia (R09993, EC 3.5.99.2). Catalysed by thiaminase (transcriptional activator TenA): V470_06830.
* [Enzyme]-cysteine + L-Cysteine => [Enzyme]-S-sulfanylcysteine. [Enzyme]-cysteine + L-Cysteine <=> [Enzyme]-S-sulfanylcysteine + L-Alanine (R07460, EC 2.8.1.7). Catalysed by cysteine desulfurase: V470_04325, V470_06320.

## Modules complete in this genome
* Thiamine salvage pathway, HMP/HET => TMP (M00899)
